Purine and Pyrimidine Biosynthesis in an organism or community that the file does not name
Subsystem of lane122s000721_shovill (franciscozorrilla/soil_auxo), a genome-scale metabolic model of an organism or community that the file does not name. It holds 22 reactions and 21 genes.
The model file names no subsystems; reactions are grouped by the subsystem or pathway that their identifiers have in BiGG, VMH, KEGG or MetaCyc, so a group may be only a fragment of its pathway.

1. Aspartate carbamoyltransferase (ASPCT), EC 2.1.3.2
   L-Aspartate + Carbamoyl phosphate => N-Carbamoyl-L-aspartate + H+ + Phosphate  (cytosol)
   Genes: contig00103_4

2. Dihydroorotase (DHORTS), EC 3.5.2.3
   (S)-Dihydroorotate + H2O <=> N-Carbamoyl-L-aspartate + H+  (cytosol)
   Genes: contig00103_3

3. CTP synthase (glutamine) (CTPS2), EC 6.3.4.2
   ATP + L-Glutamine + H2O + UTP => ADP + CTP + L-Glutamate + 2 H+ + Phosphate  (cytosol)
   Genes: contig00484_2

4. Dihydoorotic acid dehydrogenase  irreversible (DHORDi), EC 1.3.99.11
   (S)-Dihydroorotate + O2 => Hydrogen peroxide + Orotate  (cytosol)
   Genes: contig00716_3 and contig00860_2

5. Orotate phosphoribosyltransferase (ORPT), EC 2.4.2.10
   Orotidine 5'-phosphate + Diphosphate <=> Orotate + 5-Phospho-alpha-D-ribose 1-diphosphate  (cytosol)
   Genes: contig01360_1

6. Glutamine phosphoribosyldiphosphate amidotransferase (GLUPRT), EC 2.4.2.14
   L-Glutamine + H2O + 5-Phospho-alpha-D-ribose 1-diphosphate => L-Glutamate + Diphosphate + 5-Phospho-beta-D-ribosylamine  (cytosol)
   Genes: contig00010_10

7. Phosphoribosylglycinamide synthase (PRAGSr), EC 6.3.4.13
   ATP + Glycine + 5-Phospho-beta-D-ribosylamine <=> ADP + N1-(5-Phospho-D-ribosyl)glycinamide + H+ + Phosphate  (cytosol)
   Genes: contig00010_6

8. Phosphoribosylglycinamide formyltransferase (GARFT), EC 2.1.2.2
   10-Formyltetrahydrofolate + N1-(5-Phospho-D-ribosyl)glycinamide <=> N2-Formyl-N1-(5-phospho-D-ribosyl)glycinamide + H+ + 5,6,7,8-Tetrahydrofolate  (cytosol)
   Genes: contig00010_8

9. Phosphoribosylformylglycinamidine synthase (PRFGS), EC 6.3.5.3
   ATP + N2-Formyl-N1-(5-phospho-D-ribosyl)glycinamide + L-Glutamine + H2O => ADP + 2-(Formamido)-N1-(5-phospho-D-ribosyl)acetamidine + L-Glutamate + 2 H+ + Phosphate  (cytosol)
   Genes: contig00036_15

10. Phosphoribosylaminoimidazolecarboxamide formyltransferase (AICART), EC 2.1.2.3
   10-Formyltetrahydrofolate + 5-Amino-1-(5-Phospho-D-ribosyl)imidazole-4-carboxamide <=> 5-Formamido-1-(5-phospho-D-ribosyl)imidazole-4-carboxamide + 5,6,7,8-Tetrahydrofolate  (cytosol)
   Genes: contig00010_7

11. IMP cyclohydrolase (IMPC), EC 2.1.2.3, 3.5.4.10
   H2O + IMP <=> 5-Formamido-1-(5-phospho-D-ribosyl)imidazole-4-carboxamide  (cytosol)
   Genes: contig00010_7

12. GAR transformylase-T (GART), EC 2.1.2.-
   ATP + Formate + N1-(5-Phospho-D-ribosyl)glycinamide => ADP + N2-Formyl-N1-(5-phospho-D-ribosyl)glycinamide + H+ + Phosphate  (cytosol)
   Genes: contig00296_4

13. Orotidine-5'-phosphate decarboxylase (OMPDC), EC 4.1.1.23
   H+ + Orotidine 5'-phosphate => CO2 + UMP  (cytosol)
   Genes: contig00716_2

14. Phosphoribosylaminoimidazolesuccinocarboxamide synthase (PRASCSi), EC 6.3.2.6
   5-amino-1-(5-phospho-D-ribosyl)imidazole-4-carboxylate + L-Aspartate + ATP => (S)-2-[5-Amino-1-(5-phospho-D-ribosyl)imidazole-4-carboxamido]succinate + ADP + H+ + Phosphate  (cytosol)
   Genes: contig00010_14

15. Adenylosuccinate lyase (ADSL2r), EC 4.3.2.2
   (S)-2-[5-Amino-1-(5-phospho-D-ribosyl)imidazole-4-carboxamido]succinate <=> 5-Amino-1-(5-Phospho-D-ribosyl)imidazole-4-carboxamide + Fumarate  (cytosol)
   Genes: contig00010_15

16. Adenylsuccinate lyase (ADSL1r), EC 4.3.2.2
   N6-(1,2-Dicarboxyethyl)-AMP <=> AMP + Fumarate  (cytosol)
   Genes: contig00010_15

17. YUMP synthetase (YUMPS)
   Alpha-D-Ribose 5-phosphate + Uracil <=> H2O + Pseudouridine 5 phosphate  (cytosol)

18. Adenylosuccinate synthase (ADSS), EC 6.3.4.4
   L-Aspartate + GTP + IMP => N6-(1,2-Dicarboxyethyl)-AMP + GDP + 2 H+ + Phosphate  (cytosol)
   Genes: contig00032_11

19. Guanylate kinase  GMPdATP (GK2), EC 2.7.4.8
   DATP + GMP <=> DADP + GDP  (cytosol)
   Genes: contig00040_10

20. GMP reductase (GMPR), EC 1.7.1.7
   GMP + 2 H+ + Nicotinamide adenine dinucleotide phosphate - reduced => IMP + Nicotinamide adenine dinucleotide phosphate + Ammonium  (cytosol)
   Genes: contig00663_1

21. IMP dehydrogenase (IMPD), EC 1.1.1.205
   H2O + IMP + Nicotinamide adenine dinucleotide => H+ + Nicotinamide adenine dinucleotide - reduced + Xanthosine 5'-phosphate  (cytosol)
   Genes: contig00014_10 or contig00100_1

22. GMP synthase (GMPS2), EC 6.3.5.2
   ATP + L-Glutamine + H2O + Xanthosine 5'-phosphate => AMP + L-Glutamate + GMP + 2 H+ + Diphosphate  (cytosol)
   Genes: contig00283_3

Genes: contig00010_15, contig00032_11, contig00010_7, contig00103_4, contig00484_2, contig00716_3, contig00860_2, contig00103_3, contig00010_8, contig00296_4, contig00040_10, contig00010_10, contig00663_1, contig00283_3, contig00014_10, contig00100_1, contig00716_2, contig01360_1, contig00010_6, contig00010_14, contig00036_15